Cardiolipin Biosynthesis CL(i-13:0/a-21:0/i-15:0/i-20:0) (SMP0056410, PW057328)

Organism: Homo sapiens
Category: Disease

Description:
Cardiolipin (CL) is an important component of the inner mitochondrial membrane where it constitutes about 20% of the total lipid composition. It is essential for the optimal function of numerous enzymes that are involved in mitochondrial energy metabolism. (Wikipedia) Cardiolipin biosynthesis occurs mainly in the mitochondria, but there also exists an alternative synthesis route for CDP-diacylglycerol that takes place in the endoplasmic reticulum. This second route may supplement this pathway. All membrane-localized enzymes are coloured dark green in the image. First, dihydroxyacetone phosphate (or glycerone phosphate) from glycolysis is used by the cytosolic enzyme glycerol-3-phosphate dehydrogenase [NAD(+)] to synthesize sn-glycerol 3-phosphate. Second, the mitochondrial outer membrane enzyme glycerol-3-phosphate acyltransferase esterifies an acyl-group to the sn-1 position of sn-glycerol 3-phosphate to form 1-acyl-sn-glycerol 3-phosphate (lysophosphatidic acid or LPA). Third, the enzyme 1-acyl-sn-glycerol-3-phosphate acyltransferase converts LPA into phosphatidic acid (PA or 1,2-diacyl-sn-glycerol 3-phosphate) by esterifying an acyl-group to the sn-2 position of the glycerol backbone. PA is then transferred to the inner mitochondrial membrane to continue cardiolipin synthesis. Fourth, magnesium-dependent phosphatidate cytidylyltransferase catalyzes the conversion of PA into CDP-diacylglycerol. Fifth, CDP-diacylglycerol--glycerol-3-phosphate 3-phosphatidyltransferase synthesizes phosphatidylglycerophosphate (PGP). Sixth, phosphatidylglycerophosphatase and protein-tyrosine phosphatase dephosphorylates PGP to form phosphatidylglycerol (PG). Last, cardiolipin synthase catalyzes the synthesis of cardiolipin by transferring a phosphatidyl group from a second CDP-diacylglycerol to PG. It requires a divalent metal cation cofactor. Newly synthesized cardiolipins undergo remodeling, a process carried out by the enzyme tafazzin. A mutated tafazzin gene disrupts this post-synthetic remodeling and causes Barth syndrome (BTHS), an X-linked human disease (PMID: 16973164). BTHS patients seem to lack acyl specificity and consequently, many potential cardiolipin species can exist (PMID: 16226238).

Reactions:
1. NADH + Dihydroxyacetone phosphate + Hydrogen Ion => NAD + Glycerol 3-phosphate; catalysed by Glycerol-3-phosphate dehydrogenase [NAD(+)], cytoplasmic (GPD1)
2. Isotridecanoyl-CoA + Glycerol 3-phosphate => Coenzyme A + LPA(i-13:0/0:0); catalysed by Glycerol-3-phosphate acyltransferase 1, mitochondrial (GPAM)
3. LPA(i-13:0/0:0) + Anteisoheneicosanoyl-CoA => Coenzyme A + PA(i-13:0/a-21:0); catalysed by 1-acyl-sn-glycerol-3-phosphate acyltransferase epsilon (AGPAT5)
4. Cytidine triphosphate + PA(i-13:0/a-21:0) => Pyrophosphate + CDP-DG(i-13:0/a-21:0); catalysed by Phosphatidate cytidylyltransferase 2 (CDS2); EC 2.7.7.41
5. CDP-DG(i-13:0/a-21:0) + Glycerol 3-phosphate => Cytidine monophosphate + PGP(i-13:0/a-21:0); catalysed by CDP-diacylglycerol--glycerol-3-phosphate 3-phosphatidyltransferase, mitochondrial (PGS1); EC 2.7.8.5
6. PGP(i-13:0/a-21:0) + Water => PG(i-13:0/a-21:0) + Phosphate; catalysed by Phosphatidylglycerophosphatase and protein-tyrosine phosphatase 1 (PTPMT1)
7. CDP-DG(i-15:0/i-20:0) + PG(i-13:0/a-21:0) => Cytidine monophosphate + CL(i-13:0/a-21:0/i-15:0/i-20:0); catalysed by Cardiolipin synthase (CRLS1)

Linked pathways:
Glycolysis via Dihydroxyacetone phosphate

Proteins:
Phosphatidate cytidylyltransferase 2 (CDS2, O95674); Cardiolipin synthase (CRLS1, Q9UJA2); CDP-diacylglycerol--glycerol-3-phosphate 3-phosphatidyltransferase, mitochondrial (PGS1, Q32NB8); Glycerol-3-phosphate acyltransferase 1, mitochondrial (GPAM, Q9HCL2); Glycerol-3-phosphate dehydrogenase [NAD(+)], cytoplasmic (GPD1, P21695); Phosphatidylglycerophosphatase and protein-tyrosine phosphatase 1 (PTPMT1, Q8WUK0); 1-acyl-sn-glycerol-3-phosphate acyltransferase epsilon (AGPAT5, Q9NUQ2)

Metabolites:
Anteisoheneicosanoyl-CoA; CDP-DG(i-13:0/a-21:0); CDP-DG(i-15:0/i-20:0); CL(i-13:0/a-21:0/i-15:0/i-20:0); Coenzyme A; Cytidine monophosphate; Cytidine triphosphate; Dihydroxyacetone phosphate; Glycerol 3-phosphate; Hydrogen Ion; Isotridecanoyl-CoA; LPA(i-13:0/0:0); NAD; NADH; PA(i-13:0/a-21:0); PG(i-13:0/a-21:0); PGP(i-13:0/a-21:0); Phosphate; Pyrophosphate; Water

References:
PMID 16678169, PMID 21173190, PMID 22409430, PMID 18238778, PMID 16460752, PMID 24549054, PMID 7772607, PMID 14702039, PMID 17974005